# Fructose and mannose metabolism - Lactococcus sp. KTH0-1S
KEGG pathway lakt00051
Organism: Lactococcus sp. KTH0-1S (Prokaryotes > Bacteria > Bacilli > Lactococcus)
Projected from a reference pathway through KEGG orthologs, so not all of it need apply to this organism.
Only part of this genome's gene assignments is listed here.
Class: Metabolism > Carbohydrate metabolism

## Reactions
* D-Fructose => D-Fructose 6-phosphate. ATP + D-Fructose <=> ADP + D-Fructose 6-phosphate (R00760, EC 2.7.1.4). Catalysed by fructokinase: scrK (ACRYLU_07220).
* D-Fructose 6-phosphate => D-Fructose 1,6-bisphosphate. ATP + D-Fructose 6-phosphate <=> ADP + D-Fructose 1,6-bisphosphate (R00756, EC 2.7.1.11). Catalysed by 6-phosphofructokinase 1: pfkA (ACRYLU_06630).
* D-Glyceraldehyde 3-phosphate <=> Glycerone phosphate (R01015, EC 5.3.1.1). Catalysed by triosephosphate isomerase (TIM): tpiA (ACRYLU_05500).
* D-Fructose 1-phosphate => D-Fructose 1,6-bisphosphate. ATP + D-Fructose 1-phosphate <=> ADP + D-Fructose 1,6-bisphosphate (R13203, EC 2.7.1.56). Catalysed by 1-phosphofructokinase: pfkB (ACRYLU_04900).
